Reactions with no subsystem in Clostridium tetani E88 (part 1 of 3)
Subsystem of Clostridium_tetani_E88_SEED_model (yw595/SEED), a genome-scale metabolic model of Clostridium tetani E88. It holds 529 reactions and 194 genes.

- NADH + H+ + (2E)-Tetradecenoyl-CoA → NAD + Myristoyl-CoA in the cytosol. acyl-CoA dehydrogenase (tetradecanoyl-CoA) (EC 1.3.99.3), encoded by (peg.1231) or (peg.1868).
- CoA + Myristoyl-ACP ⇌ Myristoyl-CoA + ACP in the cytosol. tetradecanoyl-ACP:[acyl-carrier-protein] transferase (EC 2.3.1.1), encoded by peg.66.
- Glycerol-3-phosphate + Myristoyl-CoA → CoA + 1-tetradecanoyl-sn-glycerol 3-phosphate in the cytosol. myristoyl-glycerol-3-phosphate O-acyltransferase (EC 2.3.1.15), encoded by peg.1095.
- H2O + 1-tetradecanoyl-sn-glycerol 3-phosphate ⇌ H+ + Glycerol-3-phosphate + Myristic acid in the cytosol. Lysophospholipase L1 (2-acylglycerophosphotidate, n-C14:0) (periplasm) (EC 3.1.1.5), encoded by peg.695.
- Glycerol-3-phosphate + Tetradecenoyl-ACP → ACP + 1-tetradec-7-enoyl-sn-glycerol 3-phosphate in the cytosol. glycerol-3-phosphate acyltransferase (C14:1) (EC 2.3.1.15), encoded by peg.1095.
- Isobutyryl-CoA + ACP ⇌ CoA + isobutyryl-ACP in the cytosol. 2-methylpropionyl-CoA:[acyl-carrier-protein] transferase (EC 2.3.1.0), encoded by peg.66.
- H+ + Malonyl-acyl-carrierprotein- + isobutyryl-ACP → CO2 + ACP + 4-methyl-3-oxo-pentanoyl-ACP in the cytosol. 2-methylpropionyl-ACP:malonyl-[acyl-carrier-protein] C-acyltransferase (decarboxylating) (EC 2.3.1.0), encoded by peg.64 and peg.68.
- 2-Methylbutyryl-CoA + ACP ⇌ CoA + 2-methylbutyryl-ACP in the cytosol. 2-methylbutanoyl-CoA:[acyl-carrier-protein] transferase (EC 2.3.1.0), encoded by peg.66.
- H+ + Malonyl-acyl-carrierprotein- + 2-methylbutyryl-ACP → CO2 + ACP + 4-methyl-3-oxo-hexanoyl-ACP in the cytosol. 4-methyl-3-oxo-hexanoyl-ACP:malonyl-[acyl-carrier-protein] C-acyltransferase (decarboxylating) (EC 2.3.1.0), encoded by peg.64 and peg.68.
- Isovaleryl-CoA + ACP ⇌ CoA + isovaleryl-ACP in the cytosol. 3-methylbutanoyl-CoA:[acyl-carrier-protein] transferase (EC 2.3.1.0), encoded by peg.66.
- H+ + Malonyl-acyl-carrierprotein- + isovaleryl-ACP → CO2 + ACP + 5-methyl-3-oxo-hexanoyl-ACP in the cytosol. 3-methylbutanoyl-ACP:malonyl-[acyl-carrier-protein] C-acyltransferase (decarboxylating) (EC 2.3.1.0), encoded by peg.64 and peg.68.
- CoA + 14-methyl-pentadecanoyl-ACP ⇌ fa6coa + ACP in the cytosol. 14-methyl-pentadecanoyl-ACP:[acyl-carrier-protein] transferase (EC 2.3.1.0), encoded by peg.66.
- fa6coa + 1-isohexadecanoyl-sn-glycerol 3-phosphate → CoA + 1,2-diisohexadecanoyl-sn-glycerol 3-phosphate in the cytosol. isohexadecanoyl-1-acylglycerol-3-phosphate O-acyltransferase (EC 2.3.1.51), encoded by (peg.276) or (peg.456).
- CTP + 1,2-diisohexadecanoyl-sn-glycerol 3-phosphate ⇌ PPi + CDP-1,2-diisohexadecanoylglycerol in the cytosol. isohexadecanoyl-phosphatidate cytidylyltransferase (EC 2.7.7.41), encoded by peg.1118.
- Glycerol-3-phosphate + CDP-1,2-diisohexadecanoylglycerol ⇌ CMP + Diisohexadecanoylphosphatidylglycerophosphate in the cytosol. isohexadecanoyl-CDPdiacylglycerol:sn-glycerol-3-phosphate 3-phosphatidyltransferase (EC 2.7.8.5), encoded by (peg.1139) or (peg.54).
- L-Serine + CDP-1,2-diisohexadecanoylglycerol → CMP + H+ + Diisohexadecanoylphosphatidylserine in the cytosol. isohexadecanoyl-CDPdiacylglycerol-serine O-phosphatidyltransferase (EC 2.7.8.8), encoded by (peg.1202) or (peg.270).
- ATP + 1,2-Diisohexadecanoyl-sn-glycerol ⇌ ADP + 1,2-diisohexadecanoyl-sn-glycerol 3-phosphate in the cytosol. isohexadecanoyl-Diacylglycerol kinase (EC 2.7.1.107), encoded by peg.1809.
- Glycerol-3-phosphate + fa6coa → CoA + 1-isohexadecanoyl-sn-glycerol 3-phosphate in the cytosol. isohexadecanoyl-glycerol-3-phosphate O-acyltransferase (EC 2.3.1.15), encoded by peg.1095.
- CoA + 12-methyl-tridecanoyl-ACP ⇌ fa1coa + ACP in the cytosol. 12-methyl-tridecanoyl-ACP:[acyl-carrier-protein] transferase (EC 2.3.1.0), encoded by peg.66.
- Glycerol-3-phosphate + fa1coa → CoA + 1-isotetradecanoyl-sn-glycerol 3-phosphate in the cytosol. isotetradecanoyl-glycerol-3-phosphate O-acyltransferase (EC 2.3.1.15), encoded by peg.1095.
- fa1coa + 1-isotetradecanoyl-sn-glycerol 3-phosphate → CoA + 1,2-diisotetradecanoyl-sn-glycerol 3-phosphate in the cytosol. isotetradecanoyl-1-acylglycerol-3-phosphate O-acyltransferase (EC 2.3.1.51), encoded by (peg.276) or (peg.456).
- ATP + 1,2-Diisotetradecanoyl-sn-glycerol ⇌ ADP + 1,2-diisotetradecanoyl-sn-glycerol 3-phosphate in the cytosol. isotetradecanoyl-Diacylglycerol kinase (EC 2.7.1.107), encoded by peg.1809.
- CTP + 1,2-diisotetradecanoyl-sn-glycerol 3-phosphate ⇌ PPi + CDP-1,2-diisotetradecanoylglycerol in the cytosol. isotetradecanoyl-phosphatidate cytidylyltransferase (EC 2.7.7.41), encoded by peg.1118.
- L-Serine + CDP-1,2-diisotetradecanoylglycerol → CMP + H+ + Diisotetradecanoylphosphatidylserine in the cytosol. isotetradecanoyl-CDPdiacylglycerol-serine O-phosphatidyltransferase (EC 2.7.8.8), encoded by (peg.1202) or (peg.270).
- Glycerol-3-phosphate + CDP-1,2-diisotetradecanoylglycerol ⇌ CMP + Diisotetradecanoylphosphatidylglycerophosphate in the cytosol. isotetradecanoyl-CDPdiacylglycerol:sn-glycerol-3-phosphate 3-phosphatidyltransferase (EC 2.7.8.5), encoded by (peg.1139) or (peg.54).
- CoA + hexadecanoyl-acp ⇌ Palmitoyl-CoA + ACP in the cytosol. hexadecanoyl-ACP:[acyl-carrier-protein] transferase (EC 2.3.1.2), encoded by peg.66.
- Glycerol-3-phosphate + Palmitoyl-CoA → CoA + 1-hexadecanoyl-sn-glycerol 3-phosphate in the cytosol. palmitoyl-glycerol-3-phosphate O-acyltransferase (EC 2.3.1.15), encoded by peg.1095.
- H2O + 1-hexadecanoyl-sn-glycerol 3-phosphate ⇌ H+ + Glycerol-3-phosphate + Palmitate in the cytosol. Lysophospholipase L1 (2-acylglycerophosphotidate, n-C16:0) (periplasm) (EC 3.1.1.5), encoded by peg.695.
- Glycerol-3-phosphate + Dodecanoyl-ACP → ACP + 1-dodecanoyl-sn-glycerol 3-phosphate in the cytosol. glycerol-3-phosphate acyltransferase (C12:0) (EC 2.3.1.15), encoded by peg.1095.
- CoA + 13-methyl-tetra-decanoyl-ACP ⇌ fa3coa + ACP in the cytosol. 13-methyl-tetra-decanoyl-ACP:[acyl-carrier-protein] transferase (EC 2.3.1.0), encoded by peg.66.
- fa3coa + 1-isopentadecanoyl-sn-glycerol 3-phosphate → CoA + 1,2-diisopentadecanoyl-sn-glycerol 3-phosphate in the cytosol. isopentadecanoyl-1-acylglycerol-3-phosphate O-acyltransferase (EC 2.3.1.51), encoded by (peg.276) or (peg.456).
- ATP + 1,2-Diisopentadecanoyl-sn-glycerol ⇌ ADP + 1,2-diisopentadecanoyl-sn-glycerol 3-phosphate in the cytosol. isopentadecanoyl-Diacylglycerol kinase (EC 2.7.1.107), encoded by peg.1809.
- CTP + 1,2-diisopentadecanoyl-sn-glycerol 3-phosphate ⇌ PPi + CDP-1,2-diisopentadecanoylglycerol in the cytosol. isopentadecanoyl-phosphatidate cytidylyltransferase (EC 2.7.7.41), encoded by peg.1118.
- Glycerol-3-phosphate + CDP-1,2-diisopentadecanoylglycerol ⇌ CMP + Diisopentadecanoylphosphatidylglycerophosphate in the cytosol. isopentadecanoyl-CDPdiacylglycerol:sn-glycerol-3-phosphate 3-phosphatidyltransferase (EC 2.7.8.5), encoded by (peg.1139) or (peg.54).
- L-Serine + CDP-1,2-diisopentadecanoylglycerol → CMP + H+ + Diisopentadecanoylphosphatidylserine in the cytosol. isopentadecanoyl-CDPdiacylglycerol-serine O-phosphatidyltransferase (EC 2.7.8.8), encoded by (peg.1202) or (peg.270).
- Glycerol-3-phosphate + fa3coa → CoA + 1-isopentadecanoyl-sn-glycerol 3-phosphate in the cytosol. isopentadecanoyl-glycerol-3-phosphate O-acyltransferase (EC 2.3.1.15), encoded by peg.1095.
- CoA + 14-methyl-hexa-decanoyl-ACP ⇌ fa12coa + ACP in the cytosol. 14-methyl-hexa-decanoyl-ACP:[acyl-carrier-protein] transferase (EC 2.3.1.0), encoded by peg.66.
- fa12coa + 1-anteisoheptadecanoyl-sn-glycerol 3-phosphate → CoA + 1,2-dianteisoheptadecanoyl-sn-glycerol 3-phosphate in the cytosol. anteisoheptadecanoyl-1-acylglycerol-3-phosphate O-acyltransferase (EC 2.3.1.51), encoded by (peg.276) or (peg.456).
- ATP + 1,2-Dianteisoheptadecanoyl-sn-glycerol ⇌ ADP + 1,2-dianteisoheptadecanoyl-sn-glycerol 3-phosphate in the cytosol. anteisoheptadecanoyl-Diacylglycerol kinase (EC 2.7.1.107), encoded by peg.1809.
- CTP + 1,2-dianteisoheptadecanoyl-sn-glycerol 3-phosphate ⇌ PPi + CDP-1,2-dianteisoheptadecanoylglycerol in the cytosol. anteisoheptadecanoyl-phosphatidate cytidylyltransferase (EC 2.7.7.41), encoded by peg.1118.
- L-Serine + CDP-1,2-dianteisoheptadecanoylglycerol → CMP + H+ + Dianteisoheptadecanoylphosphatidylserine in the cytosol. anteisoheptadecanoyl-CDPdiacylglycerol-serine O-phosphatidyltransferase (EC 2.7.8.8), encoded by (peg.1202) or (peg.270).
- Glycerol-3-phosphate + CDP-1,2-dianteisoheptadecanoylglycerol ⇌ CMP + Dianteisoheptadecanoylphosphatidylglycerophosphate in the cytosol. anteisoheptadecanoyl-CDPdiacylglycerol:sn-glycerol-3-phosphate 3-phosphatidyltransferase (EC 2.7.8.5), encoded by (peg.1139) or (peg.54).
- H2O + Dianteisoheptadecanoylphosphatidylglycerophosphate → Phosphate + H+ + Dianteisoheptadecanoylphosphatidylglycerol in the cytosol. anteisoheptadecanoyl-Phosphatidylglycerophosphate phosphohydrolase (EC 3.1.3.27), encoded by INITIALGAPFILLING.
- 2 Dianteisoheptadecanoylphosphatidylglycerol ⇌ Glycerol + Anteisoheptadecanoylcardiolipin (B. subtilis) in the cytosol. anteisoheptadecanoyl-cardiolipin synthase, encoded by peg.2.
- H2O + Glycerophosphoglycerol ⇌ Glycerol-3-phosphate + Glycerol in the cytosol. Glycerophosphodiester phosphodiesterase (Glycerophosphoglycerol) (EC 3.1.4.46), encoded by peg.346.
- Glycerol-3-phosphate + CDP-1,2-dihexadec-9-enoylglycerol ⇌ CMP + Phosphatidylglycerophosphate dihexadec-9-enoyl in the cytosol. Phosphatidylglycerol synthase (n-C16:1) (EC 2.7.8.5), encoded by (peg.1139) or (peg.54).
- H2O + 1-hexadec-9-enoyl-sn-glycerol 3-phosphate ⇌ H+ + Glycerol-3-phosphate + hexadecenoate in the cytosol. Lysophospholipase L1 (2-acylglycerophosphotidate, n-C16:1) (periplasm) (EC 3.1.1.5), encoded by peg.695.
- Glycerol-3-phosphate + fa4coa → CoA + 1-anteisopentadecanoyl-sn-glycerol 3-phosphate in the cytosol. anteisopentadecanoyl-glycerol-3-phosphate O-acyltransferase (EC 2.3.1.15), encoded by peg.1095.
- fa4coa + 1-anteisopentadecanoyl-sn-glycerol 3-phosphate → CoA + 1,2-dianteisopentadecanoyl-sn-glycerol 3-phosphate in the cytosol. anteisopentadecanoyl-1-acylglycerol-3-phosphate O-acyltransferase (EC 2.3.1.51), encoded by (peg.276) or (peg.456).
- ATP + 1,2-Dianteisopentadecanoyl-sn-glycerol ⇌ ADP + 1,2-dianteisopentadecanoyl-sn-glycerol 3-phosphate in the cytosol. anteisopentadecanoyl-Diacylglycerol kinase (EC 2.7.1.107), encoded by peg.1809.
- CTP + 1,2-dianteisopentadecanoyl-sn-glycerol 3-phosphate ⇌ PPi + CDP-1,2-dianteisopentadecanoylglycerol in the cytosol. anteisopentadecanoyl-phosphatidate cytidylyltransferase (EC 2.7.7.41), encoded by peg.1118.
- L-Serine + CDP-1,2-dianteisopentadecanoylglycerol → CMP + H+ + Dianteisopentadecanoylphosphatidylserine in the cytosol. anteisopentadecanoyl-CDPdiacylglycerol-serine O-phosphatidyltransferase (EC 2.7.8.8), encoded by (peg.1202) or (peg.270).
- Glycerol-3-phosphate + CDP-1,2-dianteisopentadecanoylglycerol ⇌ CMP + Dianteisopentadecanoylphosphatidylglycerophosphate in the cytosol. anteisopentadecanoyl-CDPdiacylglycerol:sn-glycerol-3-phosphate 3-phosphatidyltransferase (EC 2.7.8.5), encoded by (peg.1139) or (peg.54).
- H2O + 2-octadec-11-enoyl-sn-glycerol 3-phosphate ⇌ H+ + Glycerol-3-phosphate + octadecenoate in the cytosol. Lysophospholipase L2 (2-acylglycerophosphotidate, n-C18:1) (EC 3.1.1.5), encoded by peg.695.
- H2O + 2-tetradec-7-enoyl-sn-glycerol 3-phosphate ⇌ H+ + Glycerol-3-phosphate + tetradecenoate in the cytosol. Lysophospholipase L2 (2-acylglycerophosphotidate, n-C14:1) (EC 3.1.1.5), encoded by peg.695.
- Glycerol-3-phosphate + CDP-1,2-dioctadecanoylglycerol ⇌ CMP + Phosphatidylglycerophosphate dioctadecanoyl in the cytosol. Phosphatidylglycerol synthase (n-C18:0) (EC 2.7.8.5), encoded by (peg.1139) or (peg.54).
- Glycerol-3-phosphate + Octadecanoyl-ACP → ACP + 1-octadecanoyl-sn-glycerol 3-phosphate in the cytosol. glycerol-3-phosphate acyltransferase (C18:0) (EC 2.3.1.15), encoded by peg.1095.
- CoA + 12-methyl-tetra-decanoyl-ACP ⇌ fa4coa + ACP in the cytosol. 12-methyl-tetra-decanoyl-ACP:[acyl-carrier-protein] transferase (EC 2.3.1.0), encoded by peg.66.
- CoA + 15-methyl-hexa-decanoyl-ACP ⇌ fa11coa + ACP in the cytosol. 15-methyl-hexa-decanoyl-ACP:[acyl-carrier-protein] transferase (EC 2.3.1.0), encoded by peg.66.
- fa11coa + 1-isoheptadecanoyl-sn-glycerol 3-phosphate → CoA + 1,2-diisoheptadecanoyl-sn-glycerol 3-phosphate in the cytosol. isoheptadecanoyl-1-acylglycerol-3-phosphate O-acyltransferase (EC 2.3.1.51), encoded by (peg.276) or (peg.456).
- CTP + 1,2-diisoheptadecanoyl-sn-glycerol 3-phosphate ⇌ PPi + CDP-1,2-diisoheptadecanoylglycerol in the cytosol. isoheptadecanoyl-phosphatidate cytidylyltransferase (EC 2.7.7.41), encoded by peg.1118.
- Glycerol-3-phosphate + CDP-1,2-diisoheptadecanoylglycerol ⇌ CMP + Diisoheptadecanoylphosphatidylglycerophosphate in the cytosol. isoheptadecanoyl-CDPdiacylglycerol:sn-glycerol-3-phosphate 3-phosphatidyltransferase (EC 2.7.8.5), encoded by (peg.1139) or (peg.54).
- H2O + Diisoheptadecanoylphosphatidylglycerophosphate → Phosphate + H+ + Diisoheptadecanoylphosphatidylglycerol in the cytosol. isoheptadecanoyl-Phosphatidylglycerophosphate phosphohydrolase (EC 3.1.3.27), encoded by INITIALGAPFILLING.
- 2 Diisoheptadecanoylphosphatidylglycerol ⇌ Glycerol + Isoheptadecanoylcardiolipin (B. subtilis) in the cytosol. isoheptadecanoyl-cardiolipin synthase, encoded by peg.2.
- 2 Diisohexadecanoylphosphatidylglycerol ⇌ Glycerol + Isohexadecanoylcardiolipin (B. subtilis) in the cytosol. isohexadecanoyl-cardiolipin synthase, encoded by peg.2.
- 2 Dianteisopentadecanoylphosphatidylglycerol ⇌ Glycerol + Anteisopentadecanoylcardiolipin (B. subtilis) in the cytosol. anteisopentadecanoyl-cardiolipin synthase, encoded by peg.2.
- 2 Diisopentadecanoylphosphatidylglycerol ⇌ Glycerol + Isopentadecanoylcardiolipin (B. subtilis) in the cytosol. isopentadecanoyl-cardiolipin synthase, encoded by peg.2.
- 2 Phosphatidylglycerol dioctadecanoyl ⇌ Glycerol + Stearoylcardiolipin (B. subtilis) in the cytosol. stearoyl-cardiolipin synthase, encoded by peg.2.
- 2 Diisotetradecanoylphosphatidylglycerol ⇌ Glycerol + Isotetradecanoylcardiolipin (B. subtilis) in the cytosol. isotetradecanoyl-cardiolipin synthase, encoded by peg.2.
- Glycerol [cytosol] ⇌ Glycerol [extracellular]. glycerol transport in/out via diffusion reversible, encoded by peg.1787.
- 2 Phosphatidylglycerol ditetradecanoyl ⇌ Glycerol + Myristoylcardiolipin (B. subtilis) in the cytosol. myristoyl-cardiolipin synthase, encoded by peg.2.
- 2 Phosphatidylglycerol dihexadecanoyl ⇌ Glycerol + Palmitoylcardiolipin (B. subtilis) in the cytosol. palmitoyl-cardiolipin synthase, encoded by peg.2.
- 35.2379 H2O + 40.0531 ATP + 0.0133887 NAD + 0.0133887 NADP + 0.0133887 CoA + 0.0133887 FAD + 0.0133887 Pyridoxal phosphate + 0.0133887 S-Adenosyl-L-methionine + 0.303346 L-Glutamate + 0.0133887 Mn2+ + 0.475734 Glycine + 0.0133887 Zn2+ + 0.310965 L-Alanine + 0.0655116 GTP + 0.376206 L-Lysine + 0.172388 L-Aspartate + 0.0133887 Sulfate + 0.224771 L-Arginine + 0.0403616 CTP + 0.303346 L-Glutamine + 0.251915 L-Serine + 0.0133887 TPP + 0.0133887 Cu2+ + 0.13191 L-Methionine + 0.0436068 UTP + 0.0133887 Ca2+ + 0.0633359 L-Tryptophan + 0.20477 L-Phenylalanine + 0.129053 L-Tyrosine + 0.0661932 L-Cysteine + 0.0133887 Tetrahydrofolate + 0.0133887 Cl- + 0.403826 L-Leucine + 0.0140418 dATP + 0.0133887 Putrescine + 0.095242 L-Histidine + 0.18715 L-Proline + 0.172388 L-Asparagine + 0.0133887 Co2+ + 0.357634 L-Valine + 0.217152 L-Threonine + 0.0133887 Calomide + 0.0133887 10-Formyltetrahydrofolate + 0.0133887 K+ + 0.0133887 Riboflavin + 0.0056658 dGTP + 0.0133887 Mg_Mg + 0.0133887 Spermidine + 0.314298 L-Isoleucine + 0.0133887 5-Methyltetrahydrofolate + 0.0056658 dCTP + 0.0140418 TTP + 0.00185936 Bactoprenyl diphosphate + 0.0133887 Fe2+ + 0.0133887 fe3 + 0.00185936 tcam + 0.0133887 ACP + 0.00185936 Peptidoglycan polymer (n subunits) + 0.00185936 glycerol teichoic acid (n=45), linked, unsubstituted + 0.00185936 glycerol teichoic acid (n=45), linked, D-ala substituted + 0.00185936 glycerol teichoic acid (n=45), linked, glucose substituted + 0.00185936 Stearoyllipoteichoic acid (n=24), linked, unsubstituted + 0.00185936 Isoheptadecanoyllipoteichoic acid (n=24), linked, unsubstituted + 0.00185936 Anteisoheptadecanoyllipoteichoic acid (n=24), linked, unsubstituted + 0.00185936 Stearoyllipoteichoic acid (n=24), linked, glucose substituted + 0.00185936 Isoheptadecanoyllipoteichoic acid (n=24), linked, glucose substituted + 0.00185936 Anteisoheptadecanoyllipoteichoic acid (n=24), linked, glucose substituted + 0.00185936 Stearoyllipoteichoic acid (n=24), linked, N-acetyl-D-glucosamine + 0.00185936 Isoheptadecanoyllipoteichoic acid (n=24), linked, N-acetyl-D-glucosamine + 0.00185936 Anteisoheptadecanoyllipoteichoic acid (n=24), linked, N-acetyl-D-glucosamine + 0.00185936 Stearoyllipoteichoic acid (n=24), linked, D-alanine substituted + 0.00185936 Isoheptadecanoyllipoteichoic acid (n=24), linked, D-alanine substituted + 0.00185936 Anteisoheptadecanoyllipoteichoic acid (n=24), linked, D-alanine substituted + 0.017548 Stearoylcardiolipin (B. subtilis) + 0.017548 Isoheptadecanoylcardiolipin (B. subtilis) + 0.017548 Anteisoheptadecanoylcardiolipin (B. subtilis) + Protein biosynthesis + DNA replication + RNA transcription → 40 ADP + 39.9866 Phosphate + 0.163407 PPi + 40 H+ + 0.0133887 Dimethylbenzimidazole + 0.0133887 Cobinamide + Biomass + 0.0133887 apo-ACP + 0.00743743 Peptidoglycan polymer (n-1 subunits) in the cytosol. Biomass, encoded by UNIVERSAL.
- H2O + ACP ⇌ Phosphopantetheine + apo-ACP in the cytosol. [Acyl-carrier-protein] 4'-pantetheine-phosphohydrolase (EC 3.1.4.14), encoded by GAPFILLING.
- Undecaprenyl-diphospho-N-acetylmuramoyl--N-acetylglucosamine-L-ala-D-glu-meso-2-6-diaminopimeloyl-D-ala-D-ala + Peptidoglycan polymer (n-1 subunits) ⇌ Bactoprenyl diphosphate + Peptidoglycan polymer (n subunits) in the cytosol. Peptidoglycan subunit synthesis, encoded by peg.2009.
- Prenol-45n teichoic acid + Peptidoglycan polymer (n-1 subunits) ⇌ Undecaprenylphosphate + glycerol teichoic acid (n=45), linked, unsubstituted in the cytosol. Teichoic acid (unsubstituted) export (EC 3.6.3.40), encoded by INITIALGAPFILLING.
- Undecaprenylphosphate + UDPMurAc(oyl-L-Ala-D-gamma-Glu-L-Lys-D-Ala-D-Ala) ⇌ UMP + MurAc(oyl-L-Ala-D-gamma-Glu-L-Lys-D-Ala-D-Ala)-diphospho- undecaprenol in the cytosol. UDPMurAc(oyl-L-Ala-D-gamma-Glu-L-Lys-D-Ala-D-Ala):undecaprenyl- (EC 2.7.8.13), encoded by peg.1458.
- Uridine + dCTP ⇌ UMP + dCDP in the cytosol. dCTP:uridine 5'-phosphotransferase (EC 2.7.1.48), encoded by peg.932.
- dATP + Uridine ⇌ UMP + dADP in the cytosol. dATP:uridine 5'-phosphotransferase (EC 2.7.1.48), encoded by peg.932.
- dGTP + Uridine ⇌ UMP + dGDP in the cytosol. dGTP:uridine 5'-phosphotransferase (EC 2.7.1.48), encoded by peg.932.
- ATP + UMP ⇌ ADP + UDP in the cytosol. ATP:nucleoside-phosphate phosphotransferase (EC 2.7.4.4), encoded by peg.1115.
- Uridine + TTP ⇌ UMP + dTDP in the cytosol. dTTP:uridine 5'-phosphotransferase (EC 2.7.1.48), encoded by peg.932.
- UDP-N-acetylglucosamine + Undecaprenylphosphate ⇌ UMP + Undecaprenyl diphospho N-acetyl-glucosamine in the cytosol. UDP-N-acetylglucosamine:undecaprenylphosphate N-acetylglucosamine -1-phosphate transferase (EC 2.7.8.33), encoded by peg.237.
- UTP + Uridine ⇌ UDP + UMP in the cytosol. UTP:uridine 5'-phosphotransferase (EC 2.7.1.48), encoded by peg.932.
- Undecaprenylphosphate + UDP-N-acetylmuramoyl-L-alanyl-D-glutamyl-6-carboxy-L-lysyl-D-alanyl- D-alanine ⇌ UMP + Undecaprenyl-diphospho-N-acetylmuramoyl-L-alanyl-D-glutamyl-meso-2-6-diaminopimeloyl-D-alanyl-D-alanine in the cytosol. UDPMurAc(oyl-L-Ala-D-gamma-Glu-L-Lys-D-Ala-D-Ala):undecaprenyl- (EC 2.7.8.13), encoded by peg.1458.
- Uridine + dUTP ⇌ UMP + dUDP in the cytosol. dUTP:uridine 5'-phosphotransferase (EC 2.7.1.48), encoded by peg.932.
- H2O + 30 UDP-glucose + 30 UDP-N-acetyl-D-galactosamine ⇌ 30 UDP + 30 UMP + tcam in the cytosol. TECA4S, encoded by INITIALGAPFILLING.
- dUTP + Cytidine ⇌ CMP + dUDP in the cytosol. dUTP:cytidine 5'-phosphotransferase (EC 2.7.1.48), encoded by peg.932.
- ATP + dUMP ⇌ ADP + dUDP in the cytosol. ATP:dTMP phosphotransferase (EC 2.7.4.4), encoded by peg.1115.
- UDP-N-acetylglucosamine + Undecaprenyl-diphospho-N-acetylmuramoyl-L-alanyl-D-glutamyl-meso-2-6-diaminopimeloyl-D-alanyl-D-alanine ⇌ UDP + Undecaprenyl-diphospho-N-acetylmuramoyl--N-acetylglucosamine-L-ala-D-glu-meso-2-6-diaminopimeloyl-D-ala-D-ala in the cytosol. UDP-N-acetylglucosamine-N-acetylmuramyl-(pentapeptide)pyrophosphoryl-undecaprenol N-acetylglucosamine transferase (EC 2.4.1.227), encoded by peg.1560.
- UDP-N-acetyl-D-mannosamine + Undecaprenyl diphospho N-acetyl-glucosamine ⇌ UDP + N-Acetyl-beta-D-mannosaminyl-1,4-N-acetyl-D- glucosaminyldiphosphoundecaprenol in the cytosol. UDP-N-acetyl-D-mannosamine:N-acetyl-beta-D- (EC 2.4.1.187), encoded by peg.2019.
- 45 CDPglycerol + N-Acetyl-beta-D-mannosaminyl-1,4-N-acetyl-D- glucosaminyldiphosphoundecaprenol ⇌ 45 CMP + Prenol-45n teichoic acid in the cytosol. CDP-glycerol:poly(glycerophosphate) glycerophosphotransferase (EC 2.7.8.12), encoded by INITIALGAPFILLING.
- 45 UDP-glucose + Prenol-45n teichoic acid ⇌ 45 UDP + Prenol-45n teichoic acid-glucose substituted in the cytosol. Poly(glycerol-phosphate) alpha-glucosyltransferase (EC 2.4.1.52), encoded by peg.2023.
- Prenol-45n teichoic acid-glucose substituted + Peptidoglycan polymer (n-1 subunits) ⇌ Undecaprenylphosphate + glycerol teichoic acid (n=45), linked, glucose substituted in the cytosol. Teichoic acid (glucose substituted) export (EC 3.6.3.40), encoded by INITIALGAPFILLING.
- Prenol-45n teichoic acid-alanine substituted + Peptidoglycan polymer (n-1 subunits) ⇌ Undecaprenylphosphate + glycerol teichoic acid (n=45), linked, D-ala substituted in the cytosol. Teichoic acid (D-alanine substituted) export (EC 3.6.3.40), encoded by INITIALGAPFILLING.
- 45 ATP + 45 D-Alanine + Prenol-45n teichoic acid → 45 PPi + 45 AMP + Prenol-45n teichoic acid-alanine substituted in the cytosol. D-alanine-poly(phosphoribitol) ligase (EC 6.1.1.13), encoded by INITIALGAPFILLING.
- NAD + TTP ⇌ NADP + dTDP in the cytosol. NAD kinase (dTTP) (EC 2.7.1.23), encoded by peg.1405.
- TTP + Cytidine ⇌ CMP + dTDP in the cytosol. dTTP:cytidine 5'-phosphotransferase (EC 2.7.1.48), encoded by peg.932.
- dGTP + Cytidine ⇌ CMP + dGDP in the cytosol. dGTP:cytidine 5'-phosphotransferase (EC 2.7.1.48), encoded by peg.932.
- dATP + GMP ⇌ GDP + dADP in the cytosol. guanylate kinase (GMP:dATP) (EC 2.7.4.8), encoded by peg.1070.
- dATP + Cytidine ⇌ CMP + dADP in the cytosol. dATP:cytidine 5'-phosphotransferase (EC 2.7.1.48), encoded by peg.932.
- dCTP + Cytidine ⇌ CMP + dCDP in the cytosol. dCTP:cytidine 5'-phosphotransferase (EC 2.7.1.48), encoded by peg.932.
- UDP-N-acetylglucosamine + MurAc(oyl-L-Ala-D-gamma-Glu-L-Lys-D-Ala-D-Ala)-diphospho- undecaprenol ⇌ UDP + Undecaprenyl-diphospho-N-acetylmuramoyl-(N-acetylglucosamine)-L-alanyl-gamma-D-glutamyl-L-lysyl-D-alanyl-D-alanine in the cytosol. UDP-N-acetylglucosamine-N-acetylmuramyl-(pentapeptide)pyrophosphoryl-undecaprenol N-acetylglucosamine transferase (EC 2.4.1.227), encoded by peg.1560.
- L-Serine + CDP-1,2-diisoheptadecanoylglycerol → CMP + H+ + Diisoheptadecanoylphosphatidylserine in the cytosol. isoheptadecanoyl-CDPdiacylglycerol-serine O-phosphatidyltransferase (EC 2.7.8.8), encoded by (peg.1202) or (peg.270).
- ATP + 1,2-Diisoheptadecanoyl-sn-glycerol ⇌ ADP + 1,2-diisoheptadecanoyl-sn-glycerol 3-phosphate in the cytosol. isoheptadecanoyl-Diacylglycerol kinase (EC 2.7.1.107), encoded by peg.1809.
- Glycerol-3-phosphate + fa11coa → CoA + 1-isoheptadecanoyl-sn-glycerol 3-phosphate in the cytosol. isoheptadecanoyl-glycerol-3-phosphate O-acyltransferase (EC 2.3.1.15), encoded by peg.1095.
- CoA + Octodecanoyl-ACP ⇌ strcoa + ACP in the cytosol. stearyl-ACP:[acyl-carrier-protein] transferase (EC 2.3.1.3), encoded by peg.66.
- strcoa + 1-octadecanoyl-sn-glycerol 3-phosphate → CoA + 1,2-dioctadecanoyl-sn-glycerol 3-phosphate in the cytosol. stearoyl-1-acylglycerol-3-phosphate O-acyltransferase (EC 2.3.1.51), encoded by (peg.276) or (peg.456).
- CTP + 1,2-dioctadecanoyl-sn-glycerol 3-phosphate ⇌ PPi + CDP-1,2-dioctadecanoylglycerol in the cytosol. CDP-diacylglycerol synthetase (n-C18:0) (EC 2.7.7.41), encoded by peg.1118.
- L-Serine + CDP-1,2-dioctadecanoylglycerol → CMP + H+ + phosphatidylserine dioctadecanoyl in the cytosol. Phosphatidylserine syntase (n-C18:0) (EC 2.7.8.8), encoded by (peg.1202) or (peg.270).
- ATP + 1,2-Diacyl-sn-glycerol dioctadecanoyl ⇌ ADP + 1,2-dioctadecanoyl-sn-glycerol 3-phosphate in the cytosol. diacylglycerol kinase (n-C18:0) (EC 2.7.1.107), encoded by peg.1809.
- Glycerol-3-phosphate + strcoa → CoA + 1-octadecanoyl-sn-glycerol 3-phosphate in the cytosol. stearoyl-glycerol-3-phosphate O-acyltransferase (EC 2.3.1.15), encoded by peg.1095.
- Octadecanoyl-ACP + 1-octadecanoyl-sn-glycerol 3-phosphate → ACP + 1,2-dioctadecanoyl-sn-glycerol 3-phosphate in the cytosol. 1-octadecanoyl-sn-glycerol 3-phosphate O-acyltransferase (n-C18:0) (EC 2.3.1.51), encoded by (peg.276) or (peg.456).
- H2O + 1-octadecanoyl-sn-glycerol 3-phosphate ⇌ H+ + Glycerol-3-phosphate + ocdca in the cytosol. Lysophospholipase L1 (2-acylglycerophosphotidate, n-C18:0) (periplasm) (EC 3.1.1.5), encoded by peg.695.
- Glycerol-3-phosphate + Myristoyl-ACP → ACP + 1-tetradecanoyl-sn-glycerol 3-phosphate in the cytosol. glycerol-3-phosphate acyltransferase (C14:0) (EC 2.3.1.15), encoded by peg.1095.
- Myristoyl-ACP + 1-tetradecanoyl-sn-glycerol 3-phosphate → ACP + 1,2-ditetradecanoyl-sn-glycerol 3-phosphate in the cytosol. 1-tetradecanoyl-sn-glycerol 3-phosphate O-acyltransferase (n-C14:0) (EC 2.3.1.51), encoded by (peg.276) or (peg.456).
- CTP + 1,2-ditetradecanoyl-sn-glycerol 3-phosphate ⇌ PPi + CDP-1,2-ditetradecanoylglycerol in the cytosol. CDP-diacylglycerol synthetase (n-C14:0) (EC 2.7.7.41), encoded by peg.1118.
- L-Serine + CDP-1,2-ditetradecanoylglycerol → CMP + H+ + phosphatidylserine ditetradecanoyl in the cytosol. Phosphatidylserine syntase (n-C14:0) (EC 2.7.8.8), encoded by (peg.1202) or (peg.270).
- Glycerol-3-phosphate + CDP-1,2-ditetradecanoylglycerol ⇌ CMP + Phosphatidylglycerophosphate ditetradecanoyl in the cytosol. Phosphatidylglycerol synthase (n-C14:0) (EC 2.7.8.5), encoded by (peg.1139) or (peg.54).
- ATP + 1,2-Diacyl-sn-glycerol ditetradecanoyl ⇌ ADP + 1,2-ditetradecanoyl-sn-glycerol 3-phosphate in the cytosol. diacylglycerol kinase (n-C14:0) (EC 2.7.1.107), encoded by peg.1809.
- Myristoyl-CoA + 1-tetradecanoyl-sn-glycerol 3-phosphate → CoA + 1,2-ditetradecanoyl-sn-glycerol 3-phosphate in the cytosol. myristoyl-1-acylglycerol-3-phosphate O-acyltransferase (EC 2.3.1.51), encoded by (peg.276) or (peg.456).
- H2O + 2-tetradecanoyl-sn-glycerol 3-phosphate ⇌ H+ + Glycerol-3-phosphate + Myristic acid in the cytosol. Lysophospholipase L2 (2-acylglycerophosphotidate, n-C14:0) (EC 3.1.1.5), encoded by peg.695.
- Glycerol-3-phosphate + CDP-1,2-dioctadec-11-enoylglycerol ⇌ CMP + Phosphatidylglycerophosphate dioctadec-11-enoyl in the cytosol. Phosphatidylglycerol synthase (n-C18:1) (EC 2.7.8.5), encoded by (peg.1139) or (peg.54).
- H2O + 2-dodecanoyl-sn-glycerol 3-phosphate ⇌ H+ + Glycerol-3-phosphate + ddca in the cytosol. Lysophospholipase L2 (2-acylglycerophosphotidate, n-C12:0) (EC 3.1.1.5), encoded by peg.695.
- Glycerol-3-phosphate + CDP-1,2-didodecanoylglycerol ⇌ CMP + Phosphatidylglycerophosphate didodecanoyl in the cytosol. Phosphatidylglycerol synthase (n-C12:0) (EC 2.7.8.5), encoded by (peg.1139) or (peg.54).
- H2O + 1-tetradec-7-enoyl-sn-glycerol 3-phosphate ⇌ H+ + Glycerol-3-phosphate + tetradecenoate in the cytosol. Lysophospholipase L1 (2-acylglycerophosphotidate, n-C14:1) (periplasm) (EC 3.1.1.5), encoded by peg.695.
- Glycerol-3-phosphate + Hexadecenoyl-ACP → ACP + 1-hexadec-9-enoyl-sn-glycerol 3-phosphate in the cytosol. glycerol-3-phosphate acyltransferase (C16:1) (EC 2.3.1.15), encoded by peg.1095.
- Hexadecenoyl-ACP + 1-hexadec-9-enoyl-sn-glycerol 3-phosphate → ACP + 1,2-dihexadec-9-enoyl-sn-glycerol 3-phosphate in the cytosol. 1-hexadec-7-enoyl-sn-glycerol 3-phosphate O-acyltransferase (n-C16:1) (EC 2.3.1.51), encoded by (peg.276) or (peg.456).
- CTP + 1,2-dihexadec-9-enoyl-sn-glycerol 3-phosphate ⇌ PPi + CDP-1,2-dihexadec-9-enoylglycerol in the cytosol. CDP-diacylglycerol synthetase (n-C16:1) (EC 2.7.7.41), encoded by peg.1118.
- L-Serine + CDP-1,2-dihexadec-9-enoylglycerol → CMP + H+ + phosphatidylserine dihexadec-9-enoyl in the cytosol. Phosphatidylserine syntase (n-C16:1) (EC 2.7.8.8), encoded by (peg.1202) or (peg.270).
- ATP + 1,2-Diacyl-sn-glycerol dihexadec-9-enoyl ⇌ ADP + 1,2-dihexadec-9-enoyl-sn-glycerol 3-phosphate in the cytosol. diacylglycerol kinase (n-C16:1) (EC 2.7.1.107), encoded by peg.1809.
- H2O + 2-hexadec-9-enoyl-sn-glycerol 3-phosphate ⇌ H+ + Glycerol-3-phosphate + hexadecenoate in the cytosol. Lysophospholipase L2 (2-acylglycerophosphotidate, n-C16:1) (EC 3.1.1.5), encoded by peg.695.
- Glycerol-3-phosphate + fa12coa → CoA + 1-anteisoheptadecanoyl-sn-glycerol 3-phosphate in the cytosol. anteisoheptadecanoyl-glycerol-3-phosphate O-acyltransferase (EC 2.3.1.15), encoded by peg.1095.
- H2O + 1-dodecanoyl-sn-glycerol 3-phosphate ⇌ H+ + Glycerol-3-phosphate + ddca in the cytosol. Lysophospholipase L1 (2-acylglycerophosphotidate, n-C12:0) (periplasm) (EC 3.1.1.5), encoded by peg.695.
- H2O + 1-octadec-11-enoyl-sn-glycerol 3-phosphate ⇌ H+ + Glycerol-3-phosphate + octadecenoate in the cytosol. Lysophospholipase L1 (2-acylglycerophosphotidate, n-C18:1) (periplasm) (EC 3.1.1.5), encoded by peg.695.
- Glycerol-3-phosphate + CDP-1,2-ditetradec-7-enoylglycerol ⇌ CMP + Phosphatidylglycerophosphate ditetradec-7-enoyl in the cytosol. Phosphatidylglycerol synthase (n-C14:1) (EC 2.7.8.5), encoded by (peg.1139) or (peg.54).
- Glycerol-3-phosphate + Octadecenoyl-ACP → ACP + 1-octadec-11-enoyl-sn-glycerol 3-phosphate in the cytosol. glycerol-3-phosphate acyltransferase (C18:1) (EC 2.3.1.15), encoded by peg.1095.
- Octadecenoyl-ACP + 1-octadec-11-enoyl-sn-glycerol 3-phosphate → ACP + 1,2-dioctadec-11-enoyl-sn-glycerol 3-phosphate in the cytosol. 1-octadec-7-enoyl-sn-glycerol 3-phosphate O-acyltransferase (n-C18:1) (EC 2.3.1.51), encoded by (peg.276) or (peg.456).
- CTP + 1,2-dioctadec-11-enoyl-sn-glycerol 3-phosphate ⇌ PPi + CDP-1,2-dioctadec-11-enoylglycerol in the cytosol. CDP-diacylglycerol synthetase (n-C18:1) (EC 2.7.7.41), encoded by peg.1118.
- L-Serine + CDP-1,2-dioctadec-11-enoylglycerol → CMP + H+ + phosphatidylserine dioctadec-11-enoyl in the cytosol. Phosphatidylserine syntase (n-C18:1) (EC 2.7.8.8), encoded by (peg.1202) or (peg.270).
- ATP + 1,2-Diacyl-sn-glycerol dioctadec-11-enoyl ⇌ ADP + 1,2-dioctadec-11-enoyl-sn-glycerol 3-phosphate in the cytosol. diacylglycerol kinase (n-C18:1) (EC 2.7.1.107), encoded by peg.1809.
- H2O + 2-octadecanoyl-sn-glycerol 3-phosphate ⇌ H+ + Glycerol-3-phosphate + ocdca in the cytosol. Lysophospholipase L2 (2-acylglycerophosphotidate, n-C18:0) (EC 3.1.1.5), encoded by peg.695.
- Glycerol-3-phosphate + Palmitoyl-ACP → ACP + 1-hexadecanoyl-sn-glycerol 3-phosphate in the cytosol. glycerol-3-phosphate acyltransferase (C16:0) (EC 2.3.1.15), encoded by peg.1095.
- Palmitoyl-CoA + 1-hexadecanoyl-sn-glycerol 3-phosphate → CoA + 1,2-dihexadecanoyl-sn-glycerol 3-phosphate in the cytosol. palmitoyl-1-acylglycerol-3-phosphate O-acyltransferase (EC 2.3.1.51), encoded by (peg.276) or (peg.456).
- ATP + 1,2-Diacyl-sn-glycerol dihexadecanoyl ⇌ ADP + 1,2-dihexadecanoyl-sn-glycerol 3-phosphate in the cytosol. diacylglycerol kinase (n-C16:0) (EC 2.7.1.107), encoded by peg.1809.
- CTP + 1,2-dihexadecanoyl-sn-glycerol 3-phosphate ⇌ PPi + CDP-1,2-dihexadecanoylglycerol in the cytosol. CDP-diacylglycerol synthetase (n-C16:0) (EC 2.7.7.41), encoded by peg.1118.
- L-Serine + CDP-1,2-dihexadecanoylglycerol → CMP + H+ + phosphatidylserine dihexadecanoyl in the cytosol. Phosphatidylserine syntase (n-C16:0) (EC 2.7.8.8), encoded by (peg.1202) or (peg.270).
- Glycerol-3-phosphate + CDP-1,2-dihexadecanoylglycerol ⇌ CMP + Phosphatidylglycerophosphate dihexadecanoyl in the cytosol. Phosphatidylglycerol synthase (n-C16:0) (EC 2.7.8.5), encoded by (peg.1139) or (peg.54).
- Palmitoyl-ACP + 1-hexadecanoyl-sn-glycerol 3-phosphate → ACP + 1,2-dihexadecanoyl-sn-glycerol 3-phosphate in the cytosol. 1-hexadecanoyl-sn-glycerol 3-phosphate O-acyltransferase (n-C16:0) (EC 2.3.1.51), encoded by (peg.276) or (peg.456).
- H2O + 2-hexadecanoyl-sn-glycerol 3-phosphate ⇌ H+ + Glycerol-3-phosphate + Palmitate in the cytosol. Lysophospholipase L2 (2-acylglycerophosphotidate, n-C16:0) (EC 3.1.1.5), encoded by peg.695.
- CTP + Glycerol-3-phosphate ⇌ PPi + CDPglycerol in the cytosol. CTP:sn-glycerol-3-phosphate cytidylyltransferase (EC 2.7.7.39), encoded by GAPFILLING.
- 24 CDPglycerol + Diglucosyl-1,2 distearoylglycerol ⇌ 24 CMP + Stearoyllipoteichoic acid (n=24), linked, unsubstituted in the cytosol. stearoyl-lipoteichoic acid synthesis (n=24), linked, unsubstituted (EC 2.7.8.12), encoded by INITIALGAPFILLING.
- 24 UDP-glucose + Stearoyllipoteichoic acid (n=24), linked, unsubstituted ⇌ 24 UDP + Stearoyllipoteichoic acid (n=24), linked, glucose substituted in the cytosol. stearoyl-lipoteichoic acid synthesis (n=24), linked, glucose substituted (EC 2.4.1.52), encoded by peg.2023.
- 24 UDP-N-acetylglucosamine + Stearoyllipoteichoic acid (n=24), linked, unsubstituted ⇌ 24 UDP + Stearoyllipoteichoic acid (n=24), linked, N-acetyl-D-glucosamine in the cytosol. stearoyl-lipoteichoic acid synthesis (n=24), linked, N-acetylglucosamine substituted (EC 2.7.8.-), encoded by peg.237.
- 24 ATP + 24 D-Alanine + Stearoyllipoteichoic acid (n=24), linked, unsubstituted → 24 PPi + 24 AMP + Stearoyllipoteichoic acid (n=24), linked, D-alanine substituted in the cytosol. stearoyl-lipoteichoic acid synthesis (n=24), unlinked, D-alanine substituted, encoded by INITIALGAPFILLING.
- 24 CDPglycerol + Diglucosyl-1,2 diisoheptadecanoylglycerol ⇌ 24 CMP + Isoheptadecanoyllipoteichoic acid (n=24), linked, unsubstituted in the cytosol. isoheptadecanoyl-lipoteichoic acid synthesis (n=24), linked, unsubstituted (EC 2.7.8.12), encoded by INITIALGAPFILLING.
- 24 UDP-N-acetylglucosamine + Isoheptadecanoyllipoteichoic acid (n=24), linked, unsubstituted ⇌ 24 UDP + Isoheptadecanoyllipoteichoic acid (n=24), linked, N-acetyl-D-glucosamine in the cytosol. isoheptadecanoyl-lipoteichoic acid synthesis (n=24), linked, N-acetylglucosamine substituted (EC 2.7.8.-), encoded by peg.237.
- 24 UDP-glucose + Isoheptadecanoyllipoteichoic acid (n=24), linked, unsubstituted ⇌ 24 UDP + Isoheptadecanoyllipoteichoic acid (n=24), linked, glucose substituted in the cytosol. isoheptadecanoyl-lipoteichoic acid synthesis (n=24), linked, glucose substituted (EC 2.4.1.52), encoded by peg.2023.
- 24 ATP + 24 D-Alanine + Isoheptadecanoyllipoteichoic acid (n=24), linked, unsubstituted → 24 PPi + 24 AMP + Isoheptadecanoyllipoteichoic acid (n=24), linked, D-alanine substituted in the cytosol. isoheptadecanoyl-lipoteichoic acid synthesis (n=24), unlinked, D-alanine substituted, encoded by INITIALGAPFILLING.
- 24 CDPglycerol + Diglucosyl-1,2 dianteisoheptadecanoylglycerol ⇌ 24 CMP + Anteisoheptadecanoyllipoteichoic acid (n=24), linked, unsubstituted in the cytosol. anteisoheptadecanoyl-lipoteichoic acid synthesis (n=24), linked, unsubstituted (EC 2.7.8.12), encoded by INITIALGAPFILLING.
- 24 UDP-glucose + Anteisoheptadecanoyllipoteichoic acid (n=24), linked, unsubstituted ⇌ 24 UDP + Anteisoheptadecanoyllipoteichoic acid (n=24), linked, glucose substituted in the cytosol. anteisoheptadecanoyl-lipoteichoic acid synthesis (n=24), linked, glucose substituted (EC 2.4.1.52), encoded by peg.2023.